Nicotinate and nicotinamide metabolism in Gardnerella vaginalis
Subsystem of 2702.348 (emmamglass/Gardnerella_Pangenome), a genome-scale metabolic model of Gardnerella vaginalis. It holds 13 reactions and 14 genes.
The model file names no subsystems; reactions are grouped by the subsystem or pathway that their identifiers have in BiGG, VMH, KEGG or MetaCyc, so a group may be only a fragment of its pathway.
Identifiers like lor:AYI71_03575 are KEGG genes, often of other species, which seem to stand in for this genome's matching genes.

1. Rxnbwi-19.X, EC 2.7.1.23
   ATP + NAD <-> NADP + ADP + H+  (cytosol)
   Genes: lor:AYI71_03575

2. 2,6-dihydroxypseudooxynicotinehydrolase, EC 3.7.1.-, 3.7.1.19
   2,6-Dihydroxypseudooxynicotine + H2O <-> 4-Methylaminobutyrate + 2,6-Dihydroxypyridine + H+  (cytosol)
   Genes: nca:Noca_0613

3. Quinolinate Synthase, EC 2.5.1.72
   Iminoaspartate + Glycerone-phosphate -> Quinolinate + 2 H2O + Phosphate + H+  (cytosol)
   Genes: saga:M5M_19155

4. Nad(+) Synthetase, EC 6.3.1.5, 6.3.5.1
   Deamido-NAD + ATP + NH3 -> NAD + PPi + AMP + 2 H+  (cytosol)
   Genes: lrt:LRI_1653

5. Nicotinamide ribonucleotide phosphohydrolase, EC 3.1.3.5
   Nicotinamide ribonucleotide + H2O <-> N-Ribosylnicotinamide + Phosphate  (cytosol)
   Genes: bana:BARAN1_0251

6. ATP:N-ribosylnicotinamide 5'-phosphotransferase, EC 2.7.1.22
   ATP + N-Ribosylnicotinamide <-> ADP + H+ + Nicotinamide ribonucleotide  (cytosol)
   Genes: smf:Smon_0517

7. Nicotinamide-D-ribonucleotide amidohydrolase, EC 3.5.1.42
   H2O + Nicotinamide ribonucleotide <-> NH3 + Nicotinate ribonucleotide  (cytosol)
   Genes: lrt:LRI_1395

8. Nicotinate D-ribonucleotide phosphohydrolase, EC 3.1.3.5
   Nicotinate ribonucleotide + H2O -> Nicotinate D-ribonucleoside + Phosphate  (cytosol)
   Genes: bana:BARAN1_0251

9. Nicotinate Phosphoribosyltransferase, EC 2.4.2.11
   PPi + Nicotinate ribonucleotide <-> Niacin + PRPP  (cytosol)
   Genes: aaxa:NCTC10138_01451 or lru:HMPREF0538_21488

10. Nicotinamidase, EC 3.5.1.19, 3.5.1.4
   H2O + Nicotinamide <-> NH3 + Niacin  (cytosol)
   Genes: top:TOPB45_0407

11. Atp:Nicotinamide-Nucleotide Adenylyltransferase, Nucleus, EC 2.7.7.1, 2.7.7.18
   ATP + Nicotinate ribonucleotide -> PPi + Deamido-NAD  (cytosol)
   Genes: gdj:Gdia_1083 or smf:Smon_0517 or clt:CM240_1495 or lmu:LBLM1_02790

12. Atp:Nicotinamide-Nucleotide Adenylyltransferase, Nucleus, EC 2.7.7.1, 2.7.7.18
   ATP + Nicotinamide ribonucleotide <-> NAD + PPi  (cytosol)
   Genes: gdj:Gdia_1083 or smf:Smon_0517 or clt:CM240_1495 or lmu:LBLM1_02790

13. N-ribosylnicotinamide ribohydrolase, EC 3.2.2.-, 3.2.2.1
   H2O + N-Ribosylnicotinamide -> Nicotinamide + beta-D-Ribofuranose + H+  (cytosol)
   Genes: lfe:LAF_1704